Cardiolipin Biosynthesis CL(i-13:0/i-12:0/18:2(9Z,11Z)/a-15:0)[rac] (SMP0376637)

Organism: Homo sapiens
Category: Metabolite Pathway / Metabolic

Reactions among these elements
1. Dihydroxyacetone phosphate + NADH => Glycerol 3-phosphate + NAD; catalysed by Glycerol-3-phosphate dehydrogenase [NAD(+)], cytoplasmic (GPD1)
2. Isotridecanoyl-CoA + Glycerol 3-phosphate => Coenzyme A + LysoPA(i-13:0/0:0); catalysed by Glycerol-3-phosphate acyltransferase (GPAM)
3. LysoPA(i-13:0/0:0) + Isododecanoyl-CoA => PA(i-13:0/i-12:0) + Coenzyme A; catalysed by 1-Acyl-sn-glycerol-3-phosphate acyltransferase epsilon (AGPAT5)
4. Cytidine triphosphate + PA(i-13:0/i-12:0) => Pyrophosphate + CDP-DG(i-13:0/i-12:0); catalysed by Phosphatidate cytidylyltransferase 2 (CDS2)
5. CDP-DG(i-13:0/i-12:0) + Glycerol 3-phosphate => PGP(i-13:0/i-12:0) + Cytidine monophosphate; catalysed by CDP-diacylglycerol--glycerol-3-phosphate 3-phosphatidyltransferase, mitochondrial (PGS1)

Proteins
Glycerol-3-phosphate dehydrogenase [NAD(+)], cytoplasmic (GPD1, P21695); 1-Acyl-sn-glycerol-3-phosphate acyltransferase epsilon (AGPAT5, Q9NUQ2); Phosphatidate cytidylyltransferase 2 (CDS2, O95674); CDP-diacylglycerol--glycerol-3-phosphate 3-phosphatidyltransferase, mitochondrial (PGS1, Q32NB8); Phosphatidylglycerophosphatase and protein-tyrosine phosphatase 1 (PTPMT1, Q8WUK0); Cardiolipin synthase (CRLS1, Q9UJA2); Glycerol-3-phosphate acyltransferase

Genes in the diagram
GPAM

Metabolites
CDP-DG(18:2(9Z,11Z)/a-15:0); CDP-DG(i-13:0/i-12:0); Coenzyme A; Cytidine monophosphate; Cytidine triphosphate; Dihydroxyacetone phosphate; Glycerol 3-phosphate; Hydrogen Ion; Isododecanoyl-CoA; Isotridecanoyl-CoA; LysoPA(i-13:0/0:0); NAD; NADH; PA(i-13:0/i-12:0); PG(16:0/16:0); PGP(i-13:0/i-12:0); Phosphate; Pyrophosphate; Water

Summary
Cardiolipin (CL) is an important component of the inner mitochondrial membrane where it constitutes about 20% of the total lipid composition. It is essential for the optimal function of numerous enzymes that are involved in mitochondrial energy metabolism (Wikipedia). Cardiolipin biosynthesis occurs mainly in the mitochondria, but there also exists an alternative synthesis route for CDP-diacylglycerol that takes place in the endoplasmic reticulum. This second route may supplement this pathway. All membrane-localized enzymes are coloured dark green in the image. First, dihydroxyacetone phosphate (or glycerone phosphate) from glycolysis is used by the cytosolic enzyme glycerol-3-phosphate dehydrogenase [NAD(+)] to synthesize sn-glycerol 3-phosphate. Second, the mitochondrial outer membrane enzyme glycerol-3-phosphate acyltransferase esterifies an acyl-group to the sn-1 position of sn-glycerol 3-phosphate to form 1-acyl-sn-glycerol 3-phosphate (lysophosphatidic acid or LPA). Third, the enzyme 1-acyl-sn-glycerol-3-phosphate acyltransferase converts LPA into phosphatidic acid (PA or 1,2-diacyl-sn-glycerol 3-phosphate) by esterifying an acyl-group to the sn-2 position of the glycerol backbone. PA is then transferred to the inner mitochondrial membrane to continue cardiolipin synthesis. Fourth, magnesium-dependent phosphatidate cytidylyltransferase catalyzes the conversion of PA into CDP-diacylglycerol. Fifth, CDP-diacylglycerol--glycerol-3-phosphate 3-phosphatidyltransferase synthesizes phosphatidylglycerophosphate (PGP). Sixth, phosphatidylglycerophosphatase and protein-tyrosine phosphatase dephosphorylates PGP to form phosphatidylglycerol (PG). Last, cardiolipin synthase catalyzes the synthesis of cardiolipin by transferring a phosphatidyl group from a second CDP-diacylglycerol to PG. It requires a divalent metal cation cofactor.

References
PMID 16678169, PMID 21173190, PMID 22409430, PMID 18238778, PMID 16460752, PMID 24549054, PMID 7772607, PMID 14702039, PMID 17974005